Pantothenate and CoA biosynthesis - Yersinia pestis PBM19
KEGG pathway ypw00770
Organism: Yersinia pestis PBM19 (Prokaryotes > Bacteria > Enterobacteria > Yersinia)
Genes are placed on KEGG's reference pathway by orthology. The organism may not use every step.
Class: Metabolism > Metabolism of cofactors and vitamins

Pantothenate biosynthesis, valine/L-aspartate => pantothenate (module M00119, complete in this genome):
1. L-Valine <=> 3-Methyl-2-oxobutanoic acid. L-Valine + 2-Oxoglutarate <=> 3-Methyl-2-oxobutanoic acid + L-Glutamate (R01214, EC 2.6.1.42). Catalysed by branched-chain amino acid aminotransferase: ilvE (CH59_1840).
2. 3-Methyl-2-oxobutanoic acid => 2-Dehydropantoate. 5,10-Methylenetetrahydrofolate + 3-Methyl-2-oxobutanoic acid + H2O <=> Tetrahydrofolate + 2-Dehydropantoate (R01226, EC 2.1.2.11). Catalysed by 3-methyl-2-oxobutanoate hydroxymethyltransferase: panB (CH59_2647).
3. 2-Dehydropantoate <=> (R)-Pantoate. (R)-Pantoate + NADP+ <=> 2-Dehydropantoate + NADPH + H+ (R02472, EC 1.1.1.169). Catalysed by 2-dehydropantoate 2-reductase: CH59_2888.
4. New starting compound: L-Aspartate => beta-Alanine. L-Aspartate <=> beta-Alanine + CO2 (R00489, EC 4.1.1.11). Catalysed by aspartate 1-decarboxylase: panD (CH59_2645).
5. (R)-Pantoate + beta-Alanine => Pantothenate. ATP + (R)-Pantoate + beta-Alanine <=> AMP + Diphosphate + Pantothenate (R02473, EC 6.3.2.1). Catalysed by pantoate--beta-alanine ligase: panC (CH59_2646).

Coenzyme A biosynthesis, pantothenate => CoA (module M00120, complete in this genome):
1. Pantothenate => D-4'-Phosphopantothenate. ATP + Pantothenate <=> ADP + D-4'-Phosphopantothenate (R03018, EC 2.7.1.33). Catalysed by type I pantothenate kinase: coaA (CH59_1686).
2. D-4'-Phosphopantothenate => (R)-4'-Phosphopantothenoyl-L-cysteine. CTP + D-4'-Phosphopantothenate + L-Cysteine <=> CMP + Diphosphate + (R)-4'-Phosphopantothenoyl-L-cysteine (R04231, EC 6.3.2.5). Catalysed by phosphopantothenoylcysteine decarboxylase / phosphopantothenate---cysteine ligase: coaBC (CH59_2142).
3. (R)-4'-Phosphopantothenoyl-L-cysteine => Pantetheine 4'-phosphate. (R)-4'-Phosphopantothenoyl-L-cysteine <=> Pantetheine 4'-phosphate + CO2 (R03269, EC 4.1.1.36). Catalysed by phosphopantothenoylcysteine decarboxylase / phosphopantothenate---cysteine ligase: coaBC.
4. Pantetheine 4'-phosphate <=> Dephospho-CoA. ATP + Pantetheine 4'-phosphate <=> Diphosphate + Dephospho-CoA (R03035, EC 2.7.7.3). Catalysed by pantetheine-phosphate adenylyltransferase: coaD (CH59_2147).
5. Dephospho-CoA => CoA. ATP + Dephospho-CoA <=> ADP + CoA (R00130, EC 2.7.1.24). Catalysed by dephospho-CoA kinase: coaE (CH59_2619).

Further reactions:
Pantetheine 4'-phosphate <=> Dephospho-CoA. Dephospho-CoA + H2O <=> Pantetheine 4'-phosphate + AMP (R03036, EC 3.6.1.9). Catalysed by nucleoside triphosphate diphosphatase: mazG (CH59_2669).
CoA + Apo-[acyl-carrier protein] => Acyl-carrier protein + Adenosine 3',5'-bisphosphate. CoA + Apo-[acyl-carrier protein] <=> Adenosine 3',5'-bisphosphate + Acyl-carrier protein (R01625, EC 2.7.8.7). Catalysed by holo-[acyl-carrier protein] synthase: acpS (CH59_3144).
Acyl-carrier protein => Pantetheine 4'-phosphate + Apo-[acyl-carrier protein]. Acyl-carrier protein + H2O <=> Pantetheine 4'-phosphate + Apo-[acyl-carrier protein] (R01623, EC 3.1.4.14). Catalysed by acyl carrier protein phosphodiesterase: CH59_2867.
Pyruvate => (S)-2-Acetolactate. (S)-2-Acetolactate + CO2 <=> 2 Pyruvate (R00226, EC 2.2.1.6). Catalysed by acetolactate synthase I/II/III large subunit: ilvB (CH59_1842), ilvB (CH59_3806), ilvB (CH59_1323); acetolactate synthase I/III small subunit: ilvN (CH59_3805), ilvN (CH59_1322); acetolactate synthase II small subunit: ilvM (CH59_1841).
(S)-2-Acetolactate => (R)-2,3-Dihydroxy-3-methylbutanoate. (R)-2,3-Dihydroxy-3-methylbutanoate + NADP+ <=> (S)-2-Acetolactate + NADPH + H+ (R04439, EC 1.1.1.86). Catalysed by ketol-acid reductoisomerase: ilvC (CH59_1830).
(R)-2,3-Dihydroxy-3-methylbutanoate => 3-Methyl-2-oxobutanoic acid. (R)-2,3-Dihydroxy-3-methylbutanoate <=> 3-Methyl-2-oxobutanoic acid + H2O (R04441, EC 4.2.1.9). Catalysed by dihydroxy-acid dehydratase: ilvD (CH59_1839).
Pantetheine => Pantetheine 4'-phosphate. ATP + Pantetheine <=> ADP + Pantetheine 4'-phosphate (R02971, EC 2.7.1.33). Catalysed by type I pantothenate kinase: coaA.
N-((R)-Pantothenoyl)-L-cysteine => (R)-4'-Phosphopantothenoyl-L-cysteine. ATP + N-((R)-Pantothenoyl)-L-cysteine <=> ADP + (R)-4'-Phosphopantothenoyl-L-cysteine (R04391, EC 2.7.1.33). Catalysed by type I pantothenate kinase: coaA.

Modules complete in this genome:
Valine/isoleucine biosynthesis, pyruvate => valine / 2-oxobutanoate => isoleucine (M00019)
Pantothenate biosynthesis, valine/L-aspartate => pantothenate (M00119)
Coenzyme A biosynthesis, pantothenate => CoA (M00120)
